One subsystem of metacyc_16_0_correct_with_REVERSE (sthiele/pyasp), a genome-scale metabolic model of an organism or community that the file does not name: 3 reactions.
The model file names no subsystems; reactions are grouped by the subsystem or pathway that their identifiers have in BiGG, VMH, KEGG or MetaCyc, so a group may be only a fragment of its pathway.

1. RXN-9164
   unknown isoflavone: → dalpatein 7-O-beta-D-apiofuranosyl-(1-6)-beta-D-glucopyranoside: C29H34O16  (CCO-CYTOSOL)

2. RXN-9163
   dalpatein 7-O-beta-D-apiofuranosyl-(1-6)-beta-D-glucopyranoside: C29H34O16 + H2O: H2O → 2 H+: H + dalpatein: C18H14O7 + beta-D-apiofuranosyl-(1-6)-D-glucose: C11H20O10  (CCO-CYTOSOL)

3. RXN-9166
   unknown isoflavone: → dalnigrein 7-O-beta-D-apiofuranosyl-(1-6)-beta-D-glucopyranoside: C30H38O16  (CCO-CYTOSOL)

Subsystem: dalpatein and dalnigrein biosynthesis